Cardiolipin Biosynthesis CL(13:0/18:2(9Z,11Z)/19:0/20:0) (SMP0195611)

Organism: Homo sapiens
Category: Metabolite Pathway / Metabolic

Description:
Cardiolipin (CL) is an important component of the inner mitochondrial membrane where it constitutes about 20% of the total lipid composition. It is essential for the optimal function of numerous enzymes that are involved in mitochondrial energy metabolism (Wikipedia). Cardiolipin biosynthesis occurs mainly in the mitochondria, but there also exists an alternative synthesis route for CDP-diacylglycerol that takes place in the endoplasmic reticulum. This second route may supplement this pathway. All membrane-localized enzymes are coloured dark green in the image. First, dihydroxyacetone phosphate (or glycerone phosphate) from glycolysis is used by the cytosolic enzyme glycerol-3-phosphate dehydrogenase [NAD(+)] to synthesize sn-glycerol 3-phosphate. Second, the mitochondrial outer membrane enzyme glycerol-3-phosphate acyltransferase esterifies an acyl-group to the sn-1 position of sn-glycerol 3-phosphate to form 1-acyl-sn-glycerol 3-phosphate (lysophosphatidic acid or LPA). Third, the enzyme 1-acyl-sn-glycerol-3-phosphate acyltransferase converts LPA into phosphatidic acid (PA or 1,2-diacyl-sn-glycerol 3-phosphate) by esterifying an acyl-group to the sn-2 position of the glycerol backbone. PA is then transferred to the inner mitochondrial membrane to continue cardiolipin synthesis. Fourth, magnesium-dependent phosphatidate cytidylyltransferase catalyzes the conversion of PA into CDP-diacylglycerol. Fifth, CDP-diacylglycerol--glycerol-3-phosphate 3-phosphatidyltransferase synthesizes phosphatidylglycerophosphate (PGP). Sixth, phosphatidylglycerophosphatase and protein-tyrosine phosphatase dephosphorylates PGP to form phosphatidylglycerol (PG). Last, cardiolipin synthase catalyzes the synthesis of cardiolipin by transferring a phosphatidyl group from a second CDP-diacylglycerol to PG. It requires a divalent metal cation cofactor.

References:
PMID 16678169, PMID 21173190, PMID 22409430, PMID 18238778, PMID 16460752, PMID 24549054, PMID 7772607, PMID 14702039, PMID 17974005